Tyrosine metabolism in Candidatus Methanomassiliicoccus intestinalis (metagenomic species pangenome msp_0896)
Subsystem of Gut microbiome atlas model msp_0896, a genome-scale metabolic model of Candidatus Methanomassiliicoccus intestinalis (metagenomic species pangenome msp_0896). It holds 3 reactions.
The model file names no subsystems; reactions are grouped by the subsystem or pathway that their identifiers have in BiGG, VMH, KEGG or MetaCyc, so a group may be only a fragment of its pathway.

1. 3-Fumarylpyruvate acylhydrolase (rxn00801), EC 3.7.1.5
   H2O + 3-Fumarylpyruvate -> Pyruvate + H+ + Fumarate  (cytosol)

2. 4-Hydroxyphenylacetate:CoA ligase (AMP-forming) (rxn01946), EC 6.2.1.30, 6.2.1.-
   ATP + CoA + H+ + 4-Hydroxyphenylacetate -> PPi + AMP + 4-Hydroxyphenylacetyl-CoA  (cytosol)

3. 3,4-Dihydroxyphenylethyleneglycol:NAD+ oxidoreductase (rxn03333), EC 1.1.1.1
   NADH + H+ + 3,4-Dihydroxymandelaldehyde -> NAD + 3,4-Dihydroxyphenylethyleneglycol  (cytosol)